Cofactor and Prosthetic Group Biosynthesis in Pseudothermotoga caldifontis AZM44c09
Subsystem of KBase model GCF_000828655.1, a genome-scale metabolic model of Pseudothermotoga caldifontis AZM44c09. It holds 4 reactions and 4 genes.
The model file names no subsystems; reactions are grouped by the subsystem or pathway that their identifiers have in BiGG, VMH, KEGG or MetaCyc, so a group may be only a fragment of its pathway.

reaction | equation | compartment | EC | gene rule | PMID
2C-methyl-D-erythritol 2,4 cyclodiphosphate dehydratase | NADH + H+ + 2-C-methyl-D-erythritol2-4-cyclodiphosphate => H2O + NAD + 1-Hydroxy-2-methyl-2-butenyl 4-diphosphate | cytosol | - | TSP01S_RS04335 | -
thiazole phosphate synthesis | ATP + L-Tyrosine + L-Cysteine + 1-deoxy-D-xylulose5-phosphate => H2O + CO2 + PPi + AMP + L-Alanine + 2 H+ + 4-Methyl-5--2-phosphoethyl-thiazole + 4-Hydroxy-benzylalcohol | cytosol | - | TSP01S_RS05215 and TSP01S_RS00210 and TSP01S_RS05225 | -
4-amino-2-methyl-5-phosphomethylpyrimidine synthetase | H2O + NAD + AIR => NADH + 2 Formate + 4 H+ + 4-Amino-5-phosphomethyl-2-methylpyrimidine | cytosol | - | - | -
S-adenosylmethione:2-demethylmenaquinone methyltransferase | S-Adenosyl-L-methionine + 2-Demethylmenaquinone 8 => S-Adenosyl-homocysteine + H+ + Menaquinone 8 | cytosol | - | - | -